Citric acid cycle in Escherichia coli O111 H11 str CVM9534
Subsystem of AGORA2 Escherichia coli O111 H11 str CVM9534, a genome-scale metabolic model of Escherichia coli O111 H11 str CVM9534, version 2.01. It holds 25 reactions and 35 genes.

- Citrate ⇌ cis-Aconitate + Water in the cytosol. aconitase (half-reaction A, Citrate hydro-lyase) (EC 4.2.1.3), encoded by BE43_RS27290 or (BE43_RS17065 and BE43_RS17065). MetaNetX MNXR443.
- cis-Aconitate + Water ⇌ Isocitrate in the cytosol. aconitase (half-reaction B, Isocitrate hydro-lyase) (EC 4.2.1.3), encoded by BE43_RS27290 or (BE43_RS17065 and BE43_RS17065). MetaNetX MNXR30609.
- Isocitrate + Nicotinamide adenine dinucleotide → 2-Oxoglutarate + Carbon dioxide + Nicotinamide adenine dinucleotide - reduced in the cytosol. isocitrate dehydrogenase NAD irreversible, no gene assigned.
- 2-Oxoglutarate + proton + Thiamine diphosphate → 3-Carboxy-1-hydroxypropyl-ThPP + Carbon dioxide in the cytosol. 2-oxoglutarate dehydrogenase (EC 1.2.4.2), encoded by 1165946.3.4911_11.peg or 1165946.3.4912_12.peg or 1165946.3.5309_13.peg. MetaNetX MNXR70375.
- 3-Carboxy-1-hydroxypropyl-ThPP + lipoamide ⇌ S-Succinyldihydrolipoamide + Thiamine diphosphate in the cytosol. 3-Carboxy-1-hydroxypropyl-ThPP:lipoamide (EC 1.2.4.2), encoded by 1165946.3.4911_11.peg or 1165946.3.4912_12.peg or 1165946.3.5309_13.peg. MetaNetX MNXR79613.
- Isocitrate + Nicotinamide adenine dinucleotide phosphate → 2-Oxoglutarate + Carbon dioxide + Nicotinamide adenine dinucleotide phosphate - reduced in the cytosol. Isocitrate Dehydrogenase (NADP) (EC 1.1.1.42), encoded by 1165946.3.3112_7.peg.
- Isocitrate → glyoxylate + Succinate in the cytosol. Isocitrate lyase (EC 4.1.3.1), encoded by 1165946.3.4486_41.peg. MetaNetX MNXR31733.
- Flavin adenine dinucleotide oxidized + Succinate → Flavin adenine dinucleotide reduced + Fumarate in the cytosol. succinate dehydrogenase, no gene assigned.
- Fumarate + Menaquinol 8 → Menaquinone 8 + Succinate in the cytosol. fumarate reductase (EC 1.3.99.1), encoded by 1165946.3.2222_26.peg or 1165946.3.2223_24.peg or 1165946.3.2225_22.peg. MetaNetX MNXR26704.
- L-malate + Menaquinone 8 → Menaquinol 8 + Oxaloacetate in the cytosol. Malate dehydrogenase (menaquinone 8 as acceptor) (EC 1.1.5.4), encoded by 1165946.3.3476_40.peg. MetaNetX MNXR26688.
- L-malate + Nicotinamide adenine dinucleotide ⇌ proton + Nicotinamide adenine dinucleotide - reduced + Oxaloacetate in the cytosol. Malate Dehydrogenase (EC 1.1.1.299, 1.1.1.37), encoded by 1165946.3.5501_38.peg or 1165946.3.769_38.peg. Rhea 21435; KEGG R00342; MetaNetX MNXR101439.
- Citrate + Coenzyme A + proton ⇌ Acetyl-CoA + Water + Oxaloacetate in the cytosol. Oxaloacetate synthase, reversible (EC 2.3.3.1, 2.3.3.3, 4.1.3.7), encoded by 1165946.3.5166.peg. MetaNetX MNXR1298.
- ATP + Oxaloacetate → ADP + Carbon dioxide + Phosphoenolpyruvate in the cytosol. phosphoenolpyruvate carboxykinase (EC 4.1.1.49), no gene assigned.
- Menaquinone 8 + Succinate → Fumarate + Menaquinol 8 in the cytosol. succinate dehydrogenase (irreversible) (menaquinone8), encoded by 1165946.3.4908_27.peg or 1165946.3.5163_33.peg or 1165946.3.5164_29.peg.
- 2-Demethylmenaquinol 8 + Fumarate → 2-Demethylmenaquinone 8 + Succinate in the cytosol. fumarate reductase (EC 1.3.99.1), encoded by 1165946.3.2222_26.peg or 1165946.3.2223_24.peg or 1165946.3.2225_22.peg. MetaNetX MNXR69006.
- Ubiquinone-8 + Succinate → Fumarate + Ubiquinol-8 in the cytosol. succinate dehydrogenase (irreversible) (EC 1.3.5.2), encoded by 1165946.3.4908_27.peg or 1165946.3.5163_33.peg or 1165946.3.5164_29.peg. MetaNetX MNXR69008.
- Fumarate + Ubiquinol-8 → Ubiquinone-8 + Succinate in the cytosol. fumarate reductase (EC 1.3.99.1), no gene assigned.
- ATP + Coenzyme A + Succinate ⇌ ADP + hydrogenphosphate + Succinyl-CoA in the cytosol. succinyl-CoA synthetase (ADP-forming) (EC 6.2.1.5), encoded by 1165946.3.4913_21.peg or 1165946.3.4914_20.peg. MetaNetX MNXR4958.
- dihydrolipoamide + Succinyl-CoA → S-Succinyldihydrolipoamide + Coenzyme A in the cytosol. succinyl-CoA:enzyme N6-(dihydrolipoyl)lysine S-succinyltransferase, irreversible, encoded by 1165946.3.4911_11.peg or 1165946.3.4912_12.peg or 1165946.3.5309_13.peg.
- Fumarate + Water ⇌ L-malate in the cytosol. Fumarase (EC 4.2.1.2), encoded by 1165946.3.3514_36.peg or 1165946.3.3515_34.peg or 1165946.3.391_35.peg or 1165946.3.725_36.peg. Rhea 12463; KEGG R01082; MetaNetX MNXR99705.
- Flavin adenine dinucleotide oxidized + L-malate → Flavin adenine dinucleotide reduced + Oxaloacetate in the cytosol. (S)-Malate:FAD oxidoreductase, irreversible, encoded by BE43_RS18450.
- L-malate + Ubiquinone-8 → Oxaloacetate + Ubiquinol-8 in the cytosol. Malate dehydrogenase (ubiquinone 8 as acceptor) (EC 1.1.5.4), encoded by 1165946.3.3476_40.peg. MetaNetX MNXR69427.
- L-malate + Nicotinamide adenine dinucleotide → Carbon dioxide + Nicotinamide adenine dinucleotide - reduced + Pyruvate in the cytosol. malic enzyme (NAD) (EC 1.1.1.38), encoded by BE43_RS20305. MetaNetX MNXR3470.
- Citrate → Acetate + Oxaloacetate in the cytosol. Citrate Lyase (EC 4.1.3.6), encoded by BE43_RS12905 or BE43_RS12900 or BE43_RS12910. Rhea 10763; KEGG R00362; MetaNetX MNXR96731.
- Flavin adenine dinucleotide reduced + Ubiquinone-8 ⇌ Flavin adenine dinucleotide oxidized + Ubiquinol-8 in the cytosol. succinate dehyrdogenase (EC 1.3.99.1), encoded by ((BE43_RS26285 or BE43_RS11695 or BE43_RS27510) and (BE43_RS26290 or BE43_RS11690)) or BE43_RS27520 or BE43_RS27515. MetaNetX MNXR84240.

Genes: 1165946.3.4911_11.peg, 1165946.3.4912_12.peg, 1165946.3.5309_13.peg, BE43_RS27290, BE43_RS17065, BE43_RS12905, BE43_RS12900, BE43_RS12910, 1165946.3.2222_26.peg, 1165946.3.2223_24.peg, 1165946.3.2225_22.peg, 1165946.3.3514_36.peg, 1165946.3.3515_34.peg, 1165946.3.391_35.peg, 1165946.3.725_36.peg, 1165946.3.3112_7.peg, 1165946.3.4486_41.peg, BE43_RS18450, 1165946.3.5501_38.peg, 1165946.3.769_38.peg, 1165946.3.3476_40.peg, BE43_RS20305, 1165946.3.5166.peg, BE43_RS26285, BE43_RS11695, BE43_RS27510, BE43_RS26290, BE43_RS11690, BE43_RS27520, BE43_RS27515, 1165946.3.4908_27.peg, 1165946.3.5163_33.peg, 1165946.3.5164_29.peg, 1165946.3.4913_21.peg, 1165946.3.4914_20.peg